Glutathione metabolism in an organism or community that the file does not name
Subsystem of 1496.3068.PATRIC.KEGGprot.bhi (csbl/cdifficile_diet_interactions), a genome-scale metabolic model of an organism or community that the file does not name. It holds 8 reactions and 8 genes.
The model file names no subsystems; reactions are grouped by the subsystem or pathway that their identifiers have in BiGG, VMH, KEGG or MetaCyc, so a group may be only a fragment of its pathway.
Identifiers like cdf:CD630_15340 are KEGG genes, often of other species, which seem to stand in for this genome's matching genes.

- R-S-Glutathione + H2O <-> R-S-Cysteinylglycine + L-Glutamate in the cytosol. (5-Glutamyl)-peptide:amino-acid 5-glutamyltransferase (EC 2.3.2.2), encoded by cdf:CD630_15340.
- H2O + GSH <-> L-Glutamate + Cys-Gly in the cytosol. Glutathione Gamma-Glutamylaminopeptidase (EC 2.3.2.2, 3.4.19.13), encoded by cdf:CD630_15340.
- GSH + L-Amino acid <-> (5-L-Glutamyl)-L-amino acid + Cys-Gly in the cytosol. Glutathione:L-Amino-Acid 5-Glutamyltransferase (EC 2.3.2.2), encoded by cdf:CD630_15340.
- H2O + Cys-Gly <-> Glycine + L-Cysteine in the cytosol. L-cysteinylglycine dipeptidase (EC 3.4.11.1, 3.4.11.2, 3.4.11.23), encoded by cdf:CD630_07080 or ise:JBKA6_1364 or fla:SY85_08705 or cdc:CD196_1162.
- H2O + R-S-Cysteinylglycine <-> R-S-Alanine + Glycine in the cytosol. Cytosol Aminopeptidase (EC 3.4.11.1, 3.4.11.2, 3.4.11.23), encoded by cdf:CD630_07080 or ise:JBKA6_1364 or fla:SY85_08705 or cdc:CD196_1162.
- Cadaverine + S-Adenosylmethioninamine <-> Aminopropylcadaverine + H+ + 5-Methylthioadenosine in the cytosol. S-adenosylmethioninamine:cadaverine 3-aminopropyltransferase (EC 2.5.1.16), encoded by cdf:CD630_08900.
- H2O2 + 2 GSH -> 2 H2O + Oxidized glutathione in the cytosol. GLUTATHIONE PEROXIDASE 6 (EC 1.11.1.9), encoded by hyh:D3Y59_01250.
- NADPH + H+ + Oxidized glutathione <-> NADP + 2 GSH in the cytosol. Glutathione Reductase (Nadph) (EC 1.6.4.2, 1.8.1.7), encoded by llm:llmg_2331.

Genes: cdf:CD630_15340, cdf:CD630_07080, ise:JBKA6_1364, fla:SY85_08705, cdc:CD196_1162, hyh:D3Y59_01250, cdf:CD630_08900, llm:llmg_2331